Citric acid cycle in Escherichia coli DEC15E
Subsystem of AGORA2 Escherichia coli DEC15E, a genome-scale metabolic model of Escherichia coli DEC15E, version 2.01. It holds 26 reactions and 41 genes.

1. aconitase (half-reaction A, Citrate hydro-lyase), EC 4.2.1.3
   Citrate <=> cis-Aconitate + Water  (cytosol)
   Genes: BD72_RS22705 or (BD72_RS16305 and BD72_RS16305)

2. aconitase (half-reaction B, Isocitrate hydro-lyase), EC 4.2.1.3
   cis-Aconitate + Water <=> Isocitrate  (cytosol)
   Genes: BD72_RS22705 or (BD72_RS16305 and BD72_RS16305)

3. isocitrate dehydrogenase NAD irreversible
   Isocitrate + Nicotinamide adenine dinucleotide => 2-Oxoglutarate + Carbon dioxide + Nicotinamide adenine dinucleotide - reduced  (cytosol)

4. 2-oxoglutarate dehydrogenase, EC 1.2.4.2
   2-Oxoglutarate + proton + Thiamine diphosphate => 3-Carboxy-1-hydroxypropyl-ThPP + Carbon dioxide  (cytosol)
   Genes: 868210.3.219_13.peg or 868210.3.795_11.peg or 868210.3.796_12.peg

5. 3-Carboxy-1-hydroxypropyl-ThPP:lipoamide, EC 1.2.4.2
   3-Carboxy-1-hydroxypropyl-ThPP + lipoamide <=> S-Succinyldihydrolipoamide + Thiamine diphosphate  (cytosol)
   Genes: 868210.3.219_13.peg or 868210.3.795_11.peg or 868210.3.796_12.peg

6. Isocitrate Dehydrogenase (NADP), EC 1.1.1.42
   Isocitrate + Nicotinamide adenine dinucleotide phosphate => 2-Oxoglutarate + Carbon dioxide + Nicotinamide adenine dinucleotide phosphate - reduced  (cytosol)
   Genes: 868210.3.1478_7.peg or 868210.3.1547_7.peg

7. Isocitrate lyase, EC 4.1.3.1
   Isocitrate => glyoxylate + Succinate  (cytosol)
   Genes: 868210.3.4846_41.peg

8. succinate dehydrogenase
   Flavin adenine dinucleotide oxidized + Succinate => Flavin adenine dinucleotide reduced + Fumarate  (cytosol)

9. fumarate reductase, EC 1.3.99.1
   Fumarate + Menaquinol 8 => Menaquinone 8 + Succinate  (cytosol)
   Genes: 868210.3.5007_26.peg or 868210.3.5008_24.peg or 868210.3.5010_22.peg

10. Malate dehydrogenase (menaquinone 8 as acceptor), EC 1.1.5.4
   L-malate + Menaquinone 8 => Menaquinol 8 + Oxaloacetate  (cytosol)
   Genes: 868210.3.2846_40.peg

11. Malate Dehydrogenase, EC 1.1.1.299, 1.1.1.37
   L-malate + Nicotinamide adenine dinucleotide <=> proton + Nicotinamide adenine dinucleotide - reduced + Oxaloacetate  (cytosol)
   Genes: 868210.3.3915_38.peg or 868210.3.868_38.peg

12. ITP oxaloacetate carboxy lyase adding ITP phosphoenolpyruvate forming, irreversible
   ITP(3-) + Oxaloacetate => Carbon dioxide + IDP(3-) + Phosphoenolpyruvate  (cytosol)
   Genes: BD72_RS04275

13. Oxaloacetate synthase, reversible, EC 2.3.3.1, 2.3.3.3, 4.1.3.7
   Citrate + Coenzyme A + proton <=> Acetyl-CoA + Water + Oxaloacetate  (cytosol)
   Genes: 868210.3.788.peg

14. phosphoenolpyruvate carboxykinase, EC 4.1.1.49
   ATP + Oxaloacetate => ADP + Carbon dioxide + Phosphoenolpyruvate  (cytosol)
   Genes: BD72_RS05470

15. succinate dehydrogenase (irreversible) (menaquinone8)
   Menaquinone 8 + Succinate => Fumarate + Menaquinol 8  (cytosol)
   Genes: 868210.3.5058_27.peg or 868210.3.791_29.peg or 868210.3.792_33.peg

16. fumarate reductase, EC 1.3.99.1
   2-Demethylmenaquinol 8 + Fumarate => 2-Demethylmenaquinone 8 + Succinate  (cytosol)
   Genes: 868210.3.5007_26.peg or 868210.3.5008_24.peg or 868210.3.5010_22.peg

17. succinate dehydrogenase (irreversible), EC 1.3.5.2
   Ubiquinone-8 + Succinate => Fumarate + Ubiquinol-8  (cytosol)
   Genes: 868210.3.5058_27.peg or 868210.3.791_29.peg or 868210.3.792_33.peg

18. fumarate reductase, EC 1.3.99.1
   Fumarate + Ubiquinol-8 => Ubiquinone-8 + Succinate  (cytosol)

19. succinyl-CoA synthetase (ADP-forming), EC 6.2.1.5
   ATP + Coenzyme A + Succinate <=> ADP + hydrogenphosphate + Succinyl-CoA  (cytosol)
   Genes: 868210.3.797_21.peg or 868210.3.798_20.peg

20. succinyl-CoA:enzyme N6-(dihydrolipoyl)lysine S-succinyltransferase, irreversible
   dihydrolipoamide + Succinyl-CoA => S-Succinyldihydrolipoamide + Coenzyme A  (cytosol)
   Genes: 868210.3.219_13.peg or 868210.3.795_11.peg or 868210.3.796_12.peg

21. Fumarase, EC 4.2.1.2
   Fumarate + Water <=> L-malate  (cytosol)
   Genes: 868210.3.2060_36.peg or 868210.3.2061_34.peg or 868210.3.4975_35.peg or 868210.3.4993_36.peg

22. (S)-Malate:FAD oxidoreductase, irreversible
   Flavin adenine dinucleotide oxidized + L-malate => Flavin adenine dinucleotide reduced + Oxaloacetate  (cytosol)
   Genes: BD72_RS11180 or WP_000758074.1

23. Malate dehydrogenase (ubiquinone 8 as acceptor), EC 1.1.5.4
   L-malate + Ubiquinone-8 => Oxaloacetate + Ubiquinol-8  (cytosol)
   Genes: 868210.3.2846_40.peg

24. malic enzyme (NAD), EC 1.1.1.38
   L-malate + Nicotinamide adenine dinucleotide => Carbon dioxide + Nicotinamide adenine dinucleotide - reduced + Pyruvate  (cytosol)
   Genes: WP_000433475.1 or BD72_RS15430

25. Citrate Lyase, EC 4.1.3.6
   Citrate => Acetate + Oxaloacetate  (cytosol)
   Genes: BD72_RS20555 or BD72_RS20560 or BD72_RS20550

26. succinate dehyrdogenase, EC 1.3.99.1
   Flavin adenine dinucleotide reduced + Ubiquinone-8 <=> Flavin adenine dinucleotide oxidized + Ubiquinol-8  (cytosol)
   Genes: ((BD72_RS20065 or WP_000775540.1 or BD72_RS01085 or BD72_RS00840) and (BD72_RS01090 or BD72_RS20060)) or BD72_RS0124035 or BD72_RS20070